# Protein export - Chlamydia trachomatis F/11-96
KEGG pathway ctch03060
Organism: Chlamydia trachomatis F/11-96 (Prokaryotes > Bacteria > Chlamydiota > Chlamydia)
Derived from the reference map by orthology, which does not show that the pathway is active here.
Class: Genetic Information Processing > Folding, sorting and degradation

Genes
* O173_02830: preprotein translocase subunit SecY [K03076]
* O173_01720: preprotein translocase subunit SecE [K03073]
* O173_01915: preprotein translocase subunit SecG [K03075]
* O173_02460: preprotein translocase subunit SecD [K12257]
* O173_04125: preprotein translocase subunit YajC [K03210]
* O173_01365: preprotein translocase subunit YidC [K03217]
* secA (O173_03885): preprotein translocase subunit SecA [K03070; EC 7.4.2.8]
* O173_00135: signal recognition particle [K03106; EC 3.6.5.4]
* O173_04595: cell division protein FtsY [K03110]
* O173_00110: signal peptidase [K03100; EC 3.4.21.89]
* O173_02225: peptidase A8 [K03101; EC 3.4.23.36]
